Amino acids and related molecules in an organism or community that the file does not name
Subsystem of GCF_964239495.1 (pascalaldo/bigg_models_data), a genome-scale metabolic model of an organism or community that the file does not name. It holds 7 reactions and 7 genes.
The model file names no subsystems; reactions are grouped by the subsystem or pathway that their identifiers have in BiGG, VMH, KEGG or MetaCyc, so a group may be only a fragment of its pathway.

reaction | equation | compartment | EC | gene rule | PMID
D alanyl aminopeptidase | D-Alanyl-D-alanine + H2O → 2 D-Alanine | extracellular space | 3.4.13.22 | CLOINNGCF_964239495_03100 | -
Imidazole glycerol 3 phosphate synthase | L-Glutamine + 5-[(5-phospho-1-deoxyribulos-1-ylamino)methylideneamino]-1-(5-phosphoribosyl)imidazole-4-carboxamide → 5-Amino-1-(5-Phospho-D-ribosyl)imidazole-4-carboxamide + D-erythro-1-(Imidazol-4-yl)glycerol 3-phosphate + L-Glutamate + H+ | cytosol | 2.4.2.-, 4.1.3.- | CLOINNGCF_964239495_10490 | -
Imidazoleglycerol phosphate dehydratase | D-erythro-1-(Imidazol-4-yl)glycerol 3-phosphate → H2O + 3-(Imidazol-4-yl)-2-oxopropyl phosphate | cytosol | 4.2.1.19 | CLOINNGCF_964239495_10505 | -
Histidinol phosphate transaminase | L-Glutamate + 3-(Imidazol-4-yl)-2-oxopropyl phosphate ⇌ 2-Oxoglutarate + L-Histidinol phosphate | cytosol | 2.6.1.9 | CLOINNGCF_964239495_10500 | -
Ornithine carbamoyltransferase | Carbamoyl phosphate + L Ornithine ⇌ L-Citrulline + H+ + Phosphate | cytosol | 2.1.3.3 | CLOINNGCF_964239495_13685 | -
L methionine S oxide reductase  trdrd | L Methionine S oxide + Reduced thioredoxin → H2O + L-Methionine + Oxidized thioredoxin | cytosol | 1.8.4.13, 1.8.4.14 | CLOINNGCF_964239495_03800 or CLOINNGCF_964239495_04135 | -
L methionine S oxide reductase  H2O2 | Hydrogen peroxide + L-Methionine → H2O + L Methionine S oxide | cytosol | - | CLOINNGCF_964239495_03800 | -

Genes: CLOINNGCF_964239495_03100, CLOINNGCF_964239495_10500, CLOINNGCF_964239495_10490, CLOINNGCF_964239495_10505, CLOINNGCF_964239495_03800, CLOINNGCF_964239495_04135, CLOINNGCF_964239495_13685